. (ModelSEED/MicrobiomeNotebooks), a genome-scale metabolic model of Intestinimonas butyriciproducens: subsystems with one or two reactions
The model file names no subsystems; reactions are grouped by the subsystem or pathway that their identifiers have in BiGG, VMH, KEGG or MetaCyc, so a group may be only a fragment of its pathway.

S-adenosyl-L-methionine cycle I
- S-Ribosylhomocysteine => Homocysteine + 4-5-dihydroxy-2-3-pentanedione in the cytosol. S-ribosylhomocysteine lyase (EC 4.4.1.21), encoded by GDCFAC_10610.

superpathway of (Kdo)2-lipid A biosynthesis
- D-Arabinose5-phosphate <=> D-Ribulose5-phosphate in the cytosol. D-arabinose-5-phosphate aldose-ketose-isomerase (EC 5.3.1.13), encoded by GDCFAC_01815.

(aminomethyl)phosphonate degradation
- H2O + PPi => 2 Phosphate + H+ in the cytosol. diphosphate phosphohydrolase (EC 3.6.1.1), encoded by GDCFAC_12210.

Taurine and hypotaurine metabolism
- ATP + Acetate <=> ADP + Acetylphosphate in the cytosol. ATP:acetate phosphotransferase (EC 2.7.2.1, 2.7.2.15), encoded by GDCFAC_10155.
- Phosphate + Acetyl-CoA <=> CoA + Acetylphosphate in the cytosol. acetyl-CoA:phosphate acetyltransferase (EC 2.3.1.8), encoded by GDCFAC_00630 or GDCFAC_15070.

poly(ribitol phosphate) wall teichoic acid biosynthesis I (B. subtilis)
- UDP-N-acetyl-D-mannosamine + Undecaprenyl diphospho N-acetyl-glucosamine <=> UDP + N-Acetyl-beta-D-mannosaminyl-1,4-N-acetyl-D- glucosaminyldiphosphoundecaprenol in the cytosol. UDP-N-acetyl-D-mannosamine:N-acetyl-beta-D-glucosaminyldiphosphoundecaprenol beta-1,4-N-acetylmannosaminyltransferase (EC 2.4.1.187), encoded by GDCFAC_11085.

Cyanoamino acid metabolism
- L-Glutamate + L-3-Cyanoalanine <=> H2O + gamma-Glutamyl-beta-cyanoalanine in the cytosol. (5-Glutamyl)-peptide:amino-acid 5-glutamyltransferase (EC 2.3.2.2), encoded by GDCFAC_09250.

L-lysine biosynthesis I
- Pyruvate + L-Aspartate4-semialdehyde => 2 H2O + H+ + Dihydrodipicolinate in the cytosol. L-Aspartate-4-semialdehyde hydro-lyase (adding pyruvate and cyclizing) (EC 4.2.1.52), encoded by GDCFAC_01795 or GDCFAC_01800 or GDCFAC_07570.

superpathway of phospholipid biosynthesis I (bacteria)
- Glycerol-3-phosphate + strcoa => CoA + 1-octadecanoyl-sn-glycerol 3-phosphate in the cytosol. acyl-CoA:sn-glycerol-3-phosphate 1-O-acyltransferase (EC 2.3.1.15), encoded by GDCFAC_07315.

Carbon fixation in photosynthetic organisms
- Sedoheptulose 1,7-bisphosphate <=> Glycerone-phosphate + D-Erythrose4-phosphate in the cytosol. Sedoheptulose 1,7-bisphosphate D-glyceraldehyde-3-phosphate-lyase (EC 4.1.2.-, 4.1.2.13), encoded by GDCFAC_06340.
- D-fructose-6-phosphate + Glyceraldehyde3-phosphate <=> D-Xylulose5-phosphate + D-Erythrose4-phosphate in the cytosol. D-Fructose 6-phosphate:D-glyceraldehyde-3-phosphate glycolaldehyde transferase (EC 2.2.1.1), encoded by GDCFAC_11375 or GDCFAC_11370 or GDCFAC_15110.

Lipoic acid metabolism
- ATP + Lipoate => PPi + Lipoyl-AMP in the cytosol. ATP:lipoate adenylyltransferase (EC 2.7.7.63), encoded by GDCFAC_13610.
- ATP + (R)-Lipoic acid => PPi + Lipoyl-AMP in the cytosol. ATP:lipoate adenylyltransferase (EC 2.7.7.63), encoded by GDCFAC_13610.

Biotin metabolism
- ATP + BIOT => PPi + Biotinyl-5-AMP in the cytosol. Biotin:CoA ligase (AMP-forming) (EC 6.2.1.11, 6.3.4.10, 6.3.4.11), encoded by GDCFAC_01510.
- Biotinyl-5-AMP + Apo-[carboxylase] <=> AMP + H+ + Holo-[carboxylase] in the cytosol. Biotinyl-5'-AMP:apo-[carboxylase] ligase (AMP-forming) (EC 6.3.4.10, 6.3.4.11, 6.3.4.15), encoded by GDCFAC_01510.

superoxide radicals degradation
- O2 + H2O2 => 2 H+ + 2 O2- in the cytosol. Superoxide:superoxide oxidoreductase (EC 1.15.1.1), encoded by GDCFAC_09315.

Ubiquinone and other terpenoid-quinone biosynthesis
- 2-Oxoglutarate + L-Tyrosine <=> L-Glutamate + p-hydroxyphenylpyruvate in the cytosol. L-Tyrosine:2-oxoglutarate aminotransferase (EC 2.6.1.1, 2.6.1.5, 2.6.1.57), encoded by GDCFAC_06320 or GDCFAC_10550 or GDCFAC_10710 or GDCFAC_11705 or GDCFAC_13920 or GDCFAC_11705 or GDCFAC_08505.

fructoselysine and psicoselysine degradation
- psicoselysine <=> fructoselysine in the cytosol. fructoselysine 3-epimerase (EC 5.1.3.41), encoded by GDCFAC_10650.
- ATP + fructoselysine => ADP + Fructoselysine 6-phosphate in the cytosol. rxn11510 (EC 2.7.1.-, 2.7.1.218), encoded by GDCFAC_10655.

rubber biosynthesis
- Isopentenyldiphosphate + Farnesyldiphosphate => PPi + H+ + trans,trans,cis-Geranylgeranyl diphosphate in the cytosol. Farnesyl diphosphate:Isopentenyl diphosphate farnesyl cistransferase (EC 2.5.1.-), encoded by GDCFAC_08295.

glycerol degradation V
- Phosphoenolpyruvate + Glycerone <=> Pyruvate + Glycerone-phosphate in the cytosol. Phosphoenolpyruvate:glycerone phosphotransferase (EC 2.7.1.121), encoded by GDCFAC_01720.

Glutathione metabolism
- H2O + GSH <=> L-Glutamate + Cys-Gly in the cytosol. glutathione gamma-glutamylaminopeptidase (EC 2.3.2.2, 3.4.19.13), encoded by GDCFAC_09250.
- H2O + Cys-Gly <=> Glycine + L-Cysteine in the cytosol. L-cysteinylglycine dipeptidase (EC 3.4.11.1, 3.4.11.2, 3.4.11.23), encoded by GDCFAC_04095 or GDCFAC_09795 or GDCFAC_11780 or GDCFAC_06790.

Tyrosine metabolism
- H+ + Fumarate + Acetoacetate <=> H2O + Fumarylacetoacetate in the cytosol. 4-fumarylacetoacetate fumarylhydrolase (EC 3.7.1.2), encoded by GDCFAC_08080.
- H+ + L-Tyrosine => Tyramine + CO2 in the cytosol. L-tyrosine carboxy-lyase (tyramine-forming) (EC 4.1.1.25, 4.1.1.28), no gene assigned.

adenosylcobalamin biosynthesis II (aerobic)
- S-Adenosyl-L-methionine + UroporphyrinogenIII <=> S-Adenosyl-homocysteine + H+ + Precorrin 1 in the cytosol. S-adenosyl-L-methionine:uroporphyrinogen-III C-methyltransferase (EC 2.1.1.107), encoded by GDCFAC_08370.
- S-Adenosyl-L-methionine + Precorrin 1 <=> S-Adenosyl-homocysteine + Precorrin 2 in the cytosol. S-adenosyl-L-methionine:precorrin-1 C-methyltransferase (EC 2.1.1.107), encoded by GDCFAC_08370.

D-Alanine metabolism
- L-Alanine <=> D-Alanine in the cytosol. alanine racemase (EC 5.1.1.1), encoded by GDCFAC_00410 or GDCFAC_05665 or GDCFAC_07170 or GDCFAC_00360.
- ATP + 2 D-Alanine => ADP + Phosphate + H+ + Ala-Ala in the cytosol. D-AlanineD-Alanine ligase (ADP-forming) (EC 6.3.2.4), encoded by GDCFAC_06745 or GDCFAC_07175.

Thiamine metabolism
- ATP + Thiamin => AMP + TPP + H+ in the cytosol. ATP:thiamine diphosphotransferase (EC 2.7.6.2), encoded by GDCFAC_04850 or GDCFAC_04850.
- Pyruvate + H+ + Glyceraldehyde3-phosphate => CO2 + 1-deoxy-D-xylulose5-phosphate in the cytosol. 1-Deoxy-D-xylulose-5-phosphate pyruvate-lyase (carboxylating) (EC 2.2.1.7), encoded by GDCFAC_07520.

Synthesis and degradation of ketone bodies
- Succinyl-CoA + Acetoacetate <=> Succinate + Acetoacetyl-CoA in the cytosol. succinyl-CoA:acetoacetate CoA-transferase (EC 2.8.3.5), encoded by (GDCFAC_04150 or GDCFAC_14285) and (GDCFAC_13470 or GDCFAC_14290).

vancomycin resistance I
- H2O + Ala-Ala <=> 2 D-Alanine in the cytosol. D-Ala-D-Ala dipeptidase (EC 3.4.13.22, 3.4.17.14), encoded by GDCFAC_03475.

ophiobolin F biosynthesis
- Isopentenyldiphosphate + Geranylgeranyl diphosphate => PPi + H+ + pendp in the cytosol. geranylgeranyl-diphosphate:isopentenyl-diphosphate transtransferase (EC 2.5.1.81), encoded by GDCFAC_10130.

Tryptophan metabolism
- H2O + N-Formylkynurenine <=> Formate + H+ + L-Kynurenine in the cytosol. N-Formyl-L-kynurenine amidohydrolase (EC 3.5.1.9), encoded by GDCFAC_06260 or GDCFAC_10505 or GDCFAC_13415.
- 2-Amino-3-carboxymuconate semialdehyde => H2O + Quinolinate in the cytosol. rxn02989, no gene assigned.

Sulfur metabolism
- 3-phosphoadenylylsulfate + trdrd => Adenosine 3-5-bisphosphate + H+ + Sulfite + trdox in the cytosol. adenosine 3',5'-bisphosphate,sulfite:oxidized-thioredoxin oxidoreductase (3'-phosphoadenosine-5'-phosphosulfate -forming) (EC 1.8.4.8), encoded by GDCFAC_10180.

enterobacterial common antigen biosynthesis
- UDP-N-acetylglucosamine + Undecaprenylphosphate <=> UMP + Undecaprenyl diphospho N-acetyl-glucosamine in the cytosol. UDP-N-acetyl-D-glucosamine:undecaprenyl-phosphate N-acetyl-D-glucosamine phosphotransferase (EC 2.7.8.33), encoded by GDCFAC_05790.

L-carnitine degradation I
- Carnitinyl-CoA <=> H2O + crotonobetainyl-CoA in the cytosol. Carnityl-CoA dehydratse (EC 4.2.1.-, 4.2.1.149), encoded by GDCFAC_04125.

Selenocompound metabolism
- H2O + ATP + Selenide => Phosphate + AMP + 2 H+ + Selenophosphate in the cytosol. ATP:selenide, water phosphotransferase (EC 2.7.9.3), encoded by GDCFAC_07345.

pyruvate fermentation to hexanol (engineered)
- NADH + H+ + (2E)-Hexenoyl-CoA => NAD + Hexanoyl-CoA in the cytosol. trans-2-hexenoyl-CoA  reductase (NAD+) (EC 1.3.1.44), encoded by GDCFAC_01760 or GDCFAC_09005 or GDCFAC_10845 or GDCFAC_12005 or GDCFAC_14725.

long-chain fatty acid activation
- ATP + CoA + ocdca => PPi + AMP + H+ + strcoa in the cytosol. acyl-coenzyme A ligase (EC 6.2.1.3), encoded by GDCFAC_10850.
- ATP + CoA + Myristic acid => PPi + AMP + H+ + Myristoyl-CoA in the cytosol. acyl-coenzyme A ligase (EC 6.2.1.3), encoded by GDCFAC_10850.

Aminobenzoate degradation
- H2O + 4-Nitrophenyl phosphate => Phosphate + PNP in the cytosol. 4-Nitrophenyl phosphate phosphohydrolase (EC 3.1.3.1, 3.1.3.2, 3.1.3.41), encoded by GDCFAC_12340.

Lipopolysaccharide biosynthesis
- UDP-N-acetylglucosamine + H+ + HMA => UDP-3-O-(beta-hydroxymyristoyl)-N-acetylglucosamine + ACP in the cytosol. (R)-3-Hydroxytetradecanoly-[acyl-carrier-protein]:UDP-N-acetyl-glucosamine 3-O-(3-hydroxytetradecanoyl)transferase (EC 2.3.1.129), encoded by GDCFAC_04625.

9-decynoate biosynthesis
- ATP + Decanoate + ACP => PPi + AMP + H+ + Decanoyl-ACP in the cytosol. acyl-[acyl-carrier-protein] synthetase  (n-C10:0) (EC 6.2.1.20), encoded by GDCFAC_05515 or GDCFAC_04625.

muropeptide degradation
- L-alanine-D-glutamate <=> L-alanine-L-glutamate in the cytosol. L-alanyl-gamma-glutamate epimerase (EC 5.1.1.-, 5.1.1.20), encoded by GDCFAC_01645.

sedoheptulose bisphosphate bypass
- ATP + Sedoheptulose7-phosphate => ADP + H+ + Sedoheptulose 1,7-bisphosphate in the cytosol. ATP:Sedoheptulose 7-phosphate 1-phosphotransferase (EC 2.7.1.11), encoded by GDCFAC_06330 or GDCFAC_06335.

lactate biosynthesis (archaea)
- Glyceraldehyde3-phosphate => Phosphate + enolaldehyde in the cytosol. RXN-8075, encoded by GDCFAC_01735 or GDCFAC_12740 or GDCFAC_12745.

pyruvate fermentation to acetate and lactate I
- NAD + CoA + Pyruvate => NADH + CO2 + Acetyl-CoA in the cytosol. pyruvate:NAD+ 2-oxidoreductase (CoA-acetylating) (EC 1.2.1.-, 1.2.1.M10, 1.2.4.1), encoded by GDCFAC_09950.

S-methyl-5'-thioadenosine degradation III
- H2O + H+ + 5-Methylthioadenosine <=> NH3 + 5'-Deoxy-5'-methylthioinosine in the cytosol. S-methyl-5'-thioadenosine amidohydrolase (EC 3.5.4.31), encoded by GDCFAC_01440.

superpathway of branched chain amino acid biosynthesis
- NADP + (2R)-2,3-dihydroxy-3-methylbutanoate <=> NADPH + H+ + (2S)-2-hydroxy-2-methyl-3-oxobutanoate in the cytosol. (R)-2,3-Dihydroxy-3-methylbutanoate:NADP+ oxidoreductase (isomerizing) (EC 1.1.1.86), encoded by GDCFAC_03590 or GDCFAC_03590.

ATP biosynthesis
- ADP [cytosol] + Phosphate [cytosol] + 4 H+ [extracellular] <=> H2O [cytosol] + ATP [cytosol] + 3 H+ [cytosol]. F(1)-ATPase (EC 3.6.3.14, 7.1.2.2), encoded by GDCFAC_13845 or GDCFAC_13835 or GDCFAC_13830 or GDCFAC_13840 or GDCFAC_13855 or GDCFAC_13850 or GDCFAC_13860 or GDCFAC_13865.

methylerythritol phosphate pathway I
- H2O + 1-Hydroxy-2-methyl-2-butenyl 4-diphosphate + Oxidized-flavodoxins <=> 2 H+ + 2-C-methyl-D-erythritol2-4-cyclodiphosphate + Reduced-flavodoxins in the cytosol. [c0] (EC 1.17.7.3), encoded by GDCFAC_08275.

superpathway of fucose and rhamnose degradation
- 6-deoxy-alpha-L-galactopyranose <=> 6-deoxy-beta-L-galactopyranose in the cytosol. RXN0-5298 (EC 5.1.3.-, 5.1.3.29), encoded by GDCFAC_01820.

Entner-Doudoroff pathway III (semi-phosphorylative)
- H2O + NAD + Glyceraldehyde3-phosphate => NADH + 2 H+ + 3-Phosphoglycerate in the cytosol. RXN-3443 (EC 1.2.1.3), encoded by GDCFAC_13045.

thioredoxin pathway
- NADP + Red-Thioredoxin <=> NADPH + H+ + Ox-Thioredoxin in the cytosol. NADPH-thioredoxin reductase (EC 1.8.1.9), encoded by GDCFAC_04340 or GDCFAC_10185 or GDCFAC_10930.

thiazole biosynthesis I (facultative anaerobic bacteria)
- C15812 + Adenylated-ThiS-Proteins + 2 Reducedferredoxin => AMP + Sulfur-Carrier-Proteins-ThiI + C-terminal Gly-NH-CH(2)-C(O)SH residue + 2 Oxidizedferredoxin in the cytosol. [c0], encoded by GDCFAC_01140.

glycogen degradation I
- Phosphate + Maltotetraose <=> Glucose-1-phosphate + Amylotriose in the cytosol. maltodextrin phosphorylase (EC 2.4.1.1), encoded by GDCFAC_13235.

thiazole component of thiamine diphosphate biosynthesis I
- L-Cysteine + Sulfur-Carrier-Proteins-ThiI => L-Alanine + C15812 in the cytosol. cysteine:[ThiI sulfur-carrier protein]-L-cysteine sulfurtransferase desulfurase, encoded by GDCFAC_07980 or GDCFAC_11260 or GDCFAC_12825 or GDCFAC_13210.

tetrahydromethanopterin biosynthesis
- 4-(beta-D-ribofuranosyl)-N-succinylaminobenzene 5'-phosphate <=> Fumarate + (1S)-1-(4-aminophenyl)-1,4-anhydro-5-O-phosphonato-D-ribitol in the cytosol. [c0] (EC 4.3.2.-), encoded by GDCFAC_06325.

aminopropanol phosphate biosynthesis II
- H+ + L-2-Amino-acetoacetate => CO2 + Aminoacetone in the cytosol. L-2-amino-3-oxobutanoate decarboxylation (spontaneous), no gene assigned.

L-lysine degradation VII
- H2O2 + 2-Oxo-6-aminocaproate => H2O + CO2 + 5-Aminopentanoate in the cytosol. RXN-8243, no gene assigned.

coenzyme M biosynthesis I
- Sulfoacetaldehyde + L-Cysteine => 2-(sulfomethyl)thiazolidine-4-carboxylic acid + H2O in the cytosol. sulfomethyl thiazolidine synthase, no gene assigned.
- sulfoethylcysteine + H2O => NH3 + Pyruvate + CoM in the cytosol. coenzyme M synthase, no gene assigned.

superpathway of chorismate metabolism
- H2O + GTP => Formate + H+ + 7,8-Dihydroneopterin 3'-triphosphate in the cytosol. GTP 7,8-8,9-dihydrolase (EC 3.5.4.16), no gene assigned.

glucose and glucose-1-phosphate degradation
- H2O + Glucose-1-phosphate => Phosphate + D-Glucose in the cytosol. D-Glucose-1-phosphate phosphohydrolase (EC 3.1.3.10), no gene assigned.

archaetidylinositol biosynthesis
- Inositol 3-phosphate + 5'-O-[({[(2S)-2,3-bis{[(3R,7R,11R)-3,7,11,15-tetramethylhexadecyl]oxy}propoxy]phosphinato}oxy)phosphinato]cytidine => CMP + H+ + (2S)-2,3-bis{[(3R,7R,11R)-3,7,11,15-tetramethylhexadecyl]oxy}propyl (1S,2R,3S,4S,5R,6R)-2,3,4,6-tetrahydroxy-5-(phosphonatooxy)cyclohexyl phosphate in the cytosol. rxn44994_c0 (EC 2.7.8.39), no gene assigned.
- H2O + (2S)-2,3-bis{[(3R,7R,11R)-3,7,11,15-tetramethylhexadecyl]oxy}propyl (1S,2R,3S,4S,5R,6R)-2,3,4,6-tetrahydroxy-5-(phosphonatooxy)cyclohexyl phosphate => Phosphate + 2,3-O-diphytanyl-sn-glycero-1-phospho-myo-inositol in the cytosol. rxn47256_c0, no gene assigned.